Starch and sucrose metabolism in an organism or community that the file does not name
Subsystem of MegaModel for ASV00001;seqs=10697401;samples=1978 from 2 members (ModelSEED/MicrobiomeNotebooks), a genome-scale metabolic model of an organism or community that the file does not name. It holds 9 reactions and 15 genes.
The model file names no subsystems; reactions are grouped by the subsystem or pathway that their identifiers have in BiGG, VMH, KEGG or MetaCyc, so a group may be only a fragment of its pathway.

1. 1,4-beta-D-Glucan glucohydrolase (BGLA), EC 3.2.1.21
   cellobiose + H2O → 2 D-glucose  (cytosol)
   Genes: ADH70_RS14595 or ADH70_RS14665 or ADH70_RS07880 or ADH70_RS20655 or ADH70_RS21320 or ADH70_RS16535 or ADH70_RS00425

2. beta-glucosidase (methyl-alpha-D-glucoside) (MADGBG), EC 3.2.1.21
   alpha-Methyl-D-glucoside + H2O ⇌ methanol + D-glucose  (cytosol)
   Genes: ADH70_RS14665 or ADH70_RS14595 or ADH70_RS21320 or ADH70_RS07880 or ADH70_RS20655 or ADH70_RS16535 or ADH70_RS00425

3. beta-glucosidase (MBDGBG), EC 3.2.1.21
   beta-Methylglucoside + H2O ⇌ D-glucose + methanol  (cytosol)
   Genes: ADH70_RS16535 or ADH70_RS00425 or ADH70_RS14665 or ADH70_RS14595 or ADH70_RS21320 or ADH70_RS07880 or ADH70_RS20655

4. Maltose phosphorylase (MLTP4), EC 2.4.1.8
   Maltose + phosphate ⇌ beta D-Glucose 1-phosphate + D-glucose  (cytosol)
   Genes: ADH70_RS18260 and ADH70_RS18260

5. alpha,alpha-Trehalose:orthophosphate beta-D-glucosyltransferase (TREGLUDR2), EC 2.4.1.64
   Trehalose + phosphate ⇌ beta D-Glucose 1-phosphate + D-glucose  (cytosol)
   Genes: ADH70_RS18260 and ADH70_RS18260

6. Maltodextrin glucosidase (dextrin) (DEXTRINASE), EC 3.2.1.20
   Dextrin + 5 H2O → 6 D-glucose  (cytosol)
   Genes: ADH70_RS18175 or ADH70_RS15350

7. Isomaltose 6-alpha-D-glucanohydrolase (ISOMALT), EC 3.2.1.10
   Isomaltose, Brachiose + H2O → 2 D-glucose  (cytosol)
   Genes: ADH70_RS15350 or ADH70_RS18175

8. Alpha-Glucosidase (MALT), EC 3.2.1.20
   H2O + Maltose → 2 D-glucose  (cytosol)
   Genes: ADH70_RS15350 or ADH70_RS18175 or ADH70_RS14560 or ADH70_RS18975 or ADH70_RS01675 or ADH70_RS07925

9. maltose-6-phosphate hydrolase (MALT6PH), EC 3.2.1.122
   Maltose 6-phosphate + H2O → D-Glucose 6-phosphate + D-glucose  (cytosol)
   Genes: ADH70_RS14305